Cardiolipin Biosynthesis CL(20:5(5Z,8Z,11Z,14Z,17Z)/18:0/18:0/20:5(5Z,8Z,11Z,14Z,17Z)) (SMP0238741)

Organism: Homo sapiens
Category: Metabolite Pathway / Metabolic

Reactions among these elements:
1. Dihydroxyacetone phosphate + NADH => Glycerol 3-phosphate + NAD; catalysed by Glycerol-3-phosphate dehydrogenase [NAD(+)], cytoplasmic (GPD1)
2. Eicosapentaenoyl-CoA + Glycerol 3-phosphate => Coenzyme A + LysoPA(20:5(5Z,8Z,11Z,14Z,17Z)/0:0); catalysed by Glycerol-3-phosphate acyltransferase (GPAM)

Proteins:
Glycerol-3-phosphate dehydrogenase [NAD(+)], cytoplasmic (GPD1, P21695); 1-Acyl-sn-glycerol-3-phosphate acyltransferase epsilon (AGPAT5, Q9NUQ2); Phosphatidate cytidylyltransferase 2 (CDS2, O95674); CDP-diacylglycerol--glycerol-3-phosphate 3-phosphatidyltransferase, mitochondrial (PGS1, Q32NB8); Phosphatidylglycerophosphatase and protein-tyrosine phosphatase 1 (PTPMT1, Q8WUK0); Cardiolipin synthase (CRLS1, Q9UJA2); Glycerol-3-phosphate acyltransferase

Genes in the diagram:
GPAM

Metabolites:
CDP-DG(18:0/20:5(5Z,8Z,11Z,14Z,17Z)); Coenzyme A; Cytidine monophosphate; Cytidine triphosphate; Dihydroxyacetone phosphate; Eicosapentaenoyl-CoA; Glycerol 3-phosphate; Hydrogen Ion; LysoPA(20:5(5Z,8Z,11Z,14Z,17Z)/0:0); NAD; NADH; PA(20:5(5Z,8Z,11Z,14Z,17Z)/18:0); PG(16:0/16:0); Phosphate; Pyrophosphate; Stearoyl-CoA; Water

Description:
Cardiolipin (CL) is an important component of the inner mitochondrial membrane where it constitutes about 20% of the total lipid composition. It is essential for the optimal function of numerous enzymes that are involved in mitochondrial energy metabolism (Wikipedia). Cardiolipin biosynthesis occurs mainly in the mitochondria, but there also exists an alternative synthesis route for CDP-diacylglycerol that takes place in the endoplasmic reticulum. This second route may supplement this pathway. All membrane-localized enzymes are coloured dark green in the image. First, dihydroxyacetone phosphate (or glycerone phosphate) from glycolysis is used by the cytosolic enzyme glycerol-3-phosphate dehydrogenase [NAD(+)] to synthesize sn-glycerol 3-phosphate. Second, the mitochondrial outer membrane enzyme glycerol-3-phosphate acyltransferase esterifies an acyl-group to the sn-1 position of sn-glycerol 3-phosphate to form 1-acyl-sn-glycerol 3-phosphate (lysophosphatidic acid or LPA). Third, the enzyme 1-acyl-sn-glycerol-3-phosphate acyltransferase converts LPA into phosphatidic acid (PA or 1,2-diacyl-sn-glycerol 3-phosphate) by esterifying an acyl-group to the sn-2 position of the glycerol backbone. PA is then transferred to the inner mitochondrial membrane to continue cardiolipin synthesis. Fourth, magnesium-dependent phosphatidate cytidylyltransferase catalyzes the conversion of PA into CDP-diacylglycerol. Fifth, CDP-diacylglycerol--glycerol-3-phosphate 3-phosphatidyltransferase synthesizes phosphatidylglycerophosphate (PGP). Sixth, phosphatidylglycerophosphatase and protein-tyrosine phosphatase dephosphorylates PGP to form phosphatidylglycerol (PG). Last, cardiolipin synthase catalyzes the synthesis of cardiolipin by transferring a phosphatidyl group from a second CDP-diacylglycerol to PG. It requires a divalent metal cation cofactor.

References:
PMID 16678169, PMID 21173190, PMID 22409430, PMID 16460752, PMID 24549054, PMID 7772607, PMID 14702039, PMID 17974005